One subsystem of E_coli_UTI89 (behzadk/ParaGEM), a genome-scale metabolic model of an organism or community that the file does not name: 61 reactions and 97 genes.
The model file names no subsystems; reactions are grouped by the subsystem or pathway that their identifiers have in BiGG, VMH, KEGG or MetaCyc, so a group may be only a fragment of its pathway.

1. ATP synthase (four protons for one ATP) (periplasm), EC 3.6.3.14
   ADP [cytosol] + Phosphate [cytosol] + 4 H+ [periplasm] -> ATP [cytosol] + 3 H+ [cytosol] + H2O [cytosol]
   Genes: (ABE09711_1 and ABE09712_1 and ABE09713_1 and ABE09714_1 and ABE09716_1 and ABE09718_1 and ABE09719_1 and ABE09720_1) or (ABE09711_1 and ABE09712_1 and ABE09713_1 and ABE09714_1 and ABE09716_1 and ABE09718_1 and ABE09719_1 and ABE09720_1 and ABE09721_1)

2. Cytochrome oxidase bd (ubiquinol-8: 2 protons)
   2 H+ [cytosol] + 0.5 O2 [cytosol] + Ubiquinol-8 [cytosol] -> H2O [cytosol] + Ubiquinone-8 [cytosol] + 2 H+ [extracellular space]
   Genes: (ABE06220_1 and ABE06222_1) or (ABE06530_1 and ABE06531_1)

3. Cytochrome oxidase bd (ubiquinol-8: 2 protons) (periplasm)
   2 H+ [cytosol] + 0.5 O2 [cytosol] + Ubiquinol-8 [cytosol] -> H2O [cytosol] + Ubiquinone-8 [cytosol] + 2 H+ [periplasm]
   Genes: (ABE06219_1 and ABE06222_1) or (ABE06220_1 and ABE06222_1) or (ABE06530_1 and ABE06531_1)

4. Cytochrome oxidase bo3 (ubiquinol-8: 2.5 protons)
   2.5 H+ [cytosol] + 0.5 O2 [cytosol] + Ubiquinol-8 [cytosol] -> H2O [cytosol] + Ubiquinone-8 [cytosol] + 2.5 H+ [extracellular space]
   Genes: ABE05953_1 and ABE05955_1 and ABE05956_1 and ABE05957_1

5. Cytochrome oxidase bo3 (ubiquinol-8: 4 protons) (periplasm)
   4 H+ [cytosol] + 0.5 O2 [cytosol] + Ubiquinol-8 [cytosol] -> H2O [cytosol] + Ubiquinone-8 [cytosol] + 4 H+ [periplasm]
   Genes: ABE05953_1 and ABE05955_1 and ABE05956_1 and ABE05957_1

6. Formate dehydrogenase (quinone-8: 2 protons), EC 1.2.2.1
   Formate [cytosol] + 3 H+ [cytosol] + Ubiquinone-8 [cytosol] -> CO2 [cytosol] + Ubiquinol-8 [cytosol] + 2 H+ [extracellular space]
   Genes: ABE07167_1 and ABE07169_1 and ABE07170_1

7. Formate dehydrogenase (quinone-8) (periplasm)
   2 H+ [cytosol] + Ubiquinone-8 [cytosol] + Formate [periplasm] -> Ubiquinol-8 [cytosol] + CO2 [periplasm] + H+ [periplasm]
   Genes: (ABE07167_1 and ABE09891_1) or (ABE07167_1 and ABE07169_1 and ABE07170_1) or (ABE07167_1 and ABE09891_1 and ABE09892_1)

8. Formate dehydrogenase (quinone-8) (periplasm), EC 1.2.2.1
   2 H+ [cytosol] + Ubiquinone-8 [cytosol] + Formate [periplasm] -> CO2 [cytosol] + Ubiquinol-8 [cytosol] + H+ [periplasm]
   Genes: ABE07167_1 and ABE07169_1 and ABE07170_1

9. Glycerol-3-phosphate dehydrogenase (ubiquinone-8)
   Glycerol 3-phosphate + Ubiquinone-8 -> Dihydroxyacetone phosphate + Ubiquinol-8  (cytosol)
   Genes: ABE09355_1 or (ABE07988_1 and ABE07989_1 and ABE07990_1)

10. Glucose dehydrogenase (ubiquinone-8 as acceptor)
   Ubiquinone-8 [cytosol] + D-Glucose [extracellular space] + H2O [extracellular space] -> Ubiquinol-8 [cytosol] + D-Gluconate [extracellular space] + H+ [extracellular space]
   Genes: ABE05647_1

11. Glucose dehydrogenase (ubiquinone-8 as acceptor) (periplasm)
   Ubiquinone-8 [cytosol] + D-Glucose [periplasm] + H2O [periplasm] -> Ubiquinol-8 [cytosol] + D-Gluconate [periplasm] + H+ [periplasm]
   Genes: ABE05647_1 or ABE06326_1

12. Hydrogenase (ubiquinone-8: 2 protons)
   2 H+ [cytosol] + H2 [cytosol] + Ubiquinone-8 [cytosol] -> Ubiquinol-8 [cytosol] + 2 H+ [extracellular space]
   Genes: (ABE08863_1 and ABE08866_1) or (ABE06524_1 and ABE06525_1 and ABE06526_1) or (ABE08534_1 and ABE08535_1 and ABE08536_1 and ABE08537_1 and ABE08538_1 and ABE08539_1)

13. Hydrogenase (ubiquinone-8: 2 protons) (periplasm)
   2 H+ [cytosol] + H2 [cytosol] + Ubiquinone-8 [cytosol] -> Ubiquinol-8 [cytosol] + 2 H+ [periplasm]
   Genes: (ABE08863_1 and ABE08866_1) or (ABE06524_1 and ABE06525_1 and ABE06526_1) or (ABE08863_1 and ABE08864_1 and ABE08865_1 and ABE08866_1) or (ABE08534_1 and ABE08535_1 and ABE08536_1 and ABE08537_1 and ABE08538_1 and ABE08539_1)

14. D-lactate dehydrogenase
   D-Lactate + Ubiquinone-8 -> Pyruvate + Ubiquinol-8  (cytosol)
   Genes: ABE07875_1

15. Pyruvate oxidase
   H2O + Pyruvate + Ubiquinone-8 -> Acetate + CO2 + Ubiquinol-8  (cytosol)
   Genes: ABE06360_1

16. L-Lactate dehydrogenase (ubiquinone), EC 1.1.2.3
   L-Lactate + Ubiquinone-8 -> Pyruvate + Ubiquinol-8  (cytosol)
   Genes: ABE09574_1 or (ABE05830_1 and ABE05831_1 and ABE05832_1)

17. NADH dehydrogenase (ubiquinone-8 & 3 protons), EC 1.6.5.3
   4 H+ [cytosol] + NADH [cytosol] + Ubiquinone-8 [cytosol] -> NAD+ [cytosol] + Ubiquinol-8 [cytosol] + 3 H+ [extracellular space]
   Genes: ABE08023_1 and ABE08024_1 and ABE08025_1 and ABE08026_1 and ABE08027_1 and ABE08028_1 and ABE08029_1 and ABE08030_1 and ABE08031_1 and ABE08032_1 and ABE08033_1 and ABE08034_1 and ABE08035_1

18. NADH dehydrogenase (ubiquinone-8 & 3 protons) (periplasm), EC 1.6.5.3
   4 H+ [cytosol] + NADH [cytosol] + Ubiquinone-8 [cytosol] -> NAD+ [cytosol] + Ubiquinol-8 [cytosol] + 3 H+ [periplasm]
   Genes: ABE08023_1 and ABE08024_1 and ABE08025_1 and ABE08026_1 and ABE08027_1 and ABE08028_1 and ABE08029_1 and ABE08030_1 and ABE08031_1 and ABE08032_1 and ABE08033_1 and ABE08034_1 and ABE08035_1

19. NADH dehydrogenase (ubiquinone-8 )
   H+ + NADH + Ubiquinone-8 -> NAD+ + Ubiquinol-8  (cytosol)
   Genes: ABE06719_1

20. NADPH Quinone Reductase (Ubiquinone-8)
   H+ + NADPH + Ubiquinone-8 -> NADP+ + Ubiquinol-8  (cytosol)
   Genes: ABE08902_1 or ABE10027_1

21. NAD transhydrogenase, EC 1.6.1.3
   NAD+ + NADPH -> NADH + NADP+  (cytosol)
   Genes: ABE09967_1 or (ABE07268_1 and ABE07269_1)

22. Nitrate reductase (Ubiquinol-8)
   2 H+ [cytosol] + Nitrate [cytosol] + Ubiquinol-8 [cytosol] -> H2O [cytosol] + Nitrite [cytosol] + Ubiquinone-8 [cytosol] + 2 H+ [extracellular space]
   Genes: ABE06903_1 and ABE06904_1 and ABE06905_1 and ABE06906_1

23. Nitrite Reductase (NADH), EC 1.7.1.4
   5 H+ + 3 NADH + Nitrite -> 2 H2O + 3 NAD+ + Ammonium  (cytosol)
   Genes: ABE09298_1 and ABE09299_1

24. Nitrate reductase (Ubiquinol-8) (periplasm)
   2 H+ [cytosol] + Nitrate [cytosol] + Ubiquinol-8 [cytosol] -> H2O [cytosol] + Nitrite [cytosol] + Ubiquinone-8 [cytosol] + 2 H+ [periplasm]
   Genes: (ABE06903_1 and ABE06904_1 and ABE06905_1 and ABE06906_1) or (ABE06903_1 and ABE06904_1 and ABE07161_1 and ABE07162_1) or (ABE07161_1 and ABE07162_1 and ABE07163_1 and ABE07164_1)

25. Succinate dehyrdogenase
   FADH2 + Ubiquinone-8 -> FAD + Ubiquinol-8  (cytosol)
   Genes: ABE06210_1 and ABE06211_1 and ABE06212_1 and ABE06213_1

26. Tetrathionate Dehydrogenase ubiquinone 8  periplasm
   Ubiquinol-8 [cytosol] + Tetrathionate [periplasm] -> Ubiquinone-8 [cytosol] + 2 H+ [periplasm] + 2 Thiosulfate [periplasm]

27. NAD(P) transhydrogenase, EC 1.6.1.1
   NADH [cytosol] + NADP+ [cytosol] + 2 H+ [extracellular space] -> 2 H+ [cytosol] + NAD+ [cytosol] + NADPH [cytosol]
   Genes: ABE07268_1 and ABE07269_1

28. NAD(P) transhydrogenase (periplasm), EC 1.6.1.1
   NADH [cytosol] + NADP+ [cytosol] + 2 H+ [periplasm] -> 2 H+ [cytosol] + NAD+ [cytosol] + NADPH [cytosol]
   Genes: ABE07268_1 and ABE07269_1

29. Thioredoxin reductase (NADPH), EC 1.8.1.9
   H+ + NADPH + Oxidized thioredoxin -> NADP+ + Reduced thioredoxin  (cytosol)
   Genes: ABE06028_1 or ABE06109_1 or (ABE06388_1 and ABE08365_1) or (ABE06388_1 and ABE09756_1)

30. Crotonobetainyl-CoA: carnitine CoA transferase, EC 2.8.3.21
   L-Carnitine + Crotonobetainyl-CoA <-> L-Carnitinyl-CoA + Crotonobetaine  (cytosol)
   Genes: ABE05554_1

31. Carnityl-CoA dehydratse, EC 4.2.1.149
   L-Carnitinyl-CoA <-> Crotonobetainyl-CoA + H2O  (cytosol)
   Genes: ABE05552_1

32. Cytochrome oxidase bd (menaquinol-8: 2 protons) (periplasm)
   2 H+ [cytosol] + Menaquinol 8 [cytosol] + 0.5 O2 [cytosol] -> H2O [cytosol] + Menaquinone 8 [cytosol] + 2 H+ [periplasm]
   Genes: ABE06530_1 and ABE06531_1

33. Formate Dehydrogenase (menaquinone-8: 2 protons), EC 1.2.2.1
   Formate [cytosol] + 3 H+ [cytosol] + Menaquinone 8 [cytosol] -> CO2 [cytosol] + Menaquinol 8 [cytosol] + 2 H+ [extracellular space]
   Genes: ABE07167_1 and ABE07169_1 and ABE07170_1

34. Dimethyl sulfoxide reductase (Menaquinol 8)
   Menaquinol 8 [cytosol] + Dimethyl sulfoxide [extracellular space] -> Menaquinone 8 [cytosol] + Dimethyl sulfide [extracellular space] + H2O [extracellular space]
   Genes: ABE07552_1 and ABE07553_1

35. Formate Dehydrogenase (menaquinone-8) (periplasm)
   2 H+ [cytosol] + Menaquinone 8 [cytosol] + Formate [periplasm] -> Menaquinol 8 [cytosol] + CO2 [periplasm] + H+ [periplasm]
   Genes: (ABE07167_1 and ABE07169_1 and ABE07170_1) or (ABE07167_1 and ABE09891_1 and ABE09892_1)

36. Dimethyl sulfoxide reductase (Menaquinol 8) (periplasm)
   Menaquinol 8 [cytosol] + Dimethyl sulfoxide [periplasm] -> Menaquinone 8 [cytosol] + Dimethyl sulfide [periplasm] + H2O [periplasm]
   Genes: ABE07552_1 and ABE07553_1

37. Formate Dehydrogenase (menaquinone-8) (periplasm), EC 1.2.2.1
   2 H+ [cytosol] + Menaquinone 8 [cytosol] + Formate [periplasm] -> CO2 [cytosol] + Menaquinol 8 [cytosol] + H+ [periplasm]
   Genes: ABE07167_1 and ABE07169_1 and ABE07170_1

38. Nitrate reductase (Menaquinol-8)
   2 H+ [cytosol] + Menaquinol 8 [cytosol] + Nitrate [cytosol] -> H2O [cytosol] + Menaquinone 8 [cytosol] + Nitrite [cytosol] + 2 H+ [extracellular space]
   Genes: ABE06903_1 and ABE06904_1 and ABE06905_1 and ABE06906_1

39. Glycerol-3-phosphate dehydrogenase (menaquinone-8)
   Glycerol 3-phosphate + Menaquinone 8 -> Dihydroxyacetone phosphate + Menaquinol 8  (cytosol)
   Genes: ABE07988_1 and ABE07989_1 and ABE07990_1

40. Nitrate reductase (Menaquinol-8) (periplasm)
   2 H+ [cytosol] + Menaquinol 8 [cytosol] + Nitrate [cytosol] -> H2O [cytosol] + Menaquinone 8 [cytosol] + Nitrite [cytosol] + 2 H+ [periplasm]
   Genes: (ABE06903_1 and ABE06904_1 and ABE06905_1 and ABE06906_1) or (ABE06903_1 and ABE06904_1 and ABE07161_1 and ABE07162_1) or (ABE07161_1 and ABE07162_1 and ABE07163_1 and ABE07164_1)

41. Hydrogenase (menaquinone8: 2 protons) (periplasm)
   2 H+ [cytosol] + H2 [cytosol] + Menaquinone 8 [cytosol] -> Menaquinol 8 [cytosol] + 2 H+ [periplasm]
   Genes: (ABE08863_1 and ABE08866_1) or (ABE06524_1 and ABE06525_1 and ABE06526_1) or (ABE08863_1 and ABE08864_1 and ABE08865_1 and ABE08866_1)

42. Trimethylamine N-oxide reductase (menaquinol 8)
   Menaquinol 8 [cytosol] + H+ [extracellular space] + Trimethylamine N-oxide [extracellular space] -> Menaquinone 8 [cytosol] + H2O [extracellular space] + Trimethylamine [extracellular space]
   Genes: (ABE06544_1 and ABE06545_1) or (ABE07552_1 and ABE07553_1)

43. L-Lactate dehydrogenase (menaquinone), EC 1.1.2.3
   L-Lactate + Menaquinone 8 -> Menaquinol 8 + Pyruvate  (cytosol)
   Genes: ABE09574_1 or (ABE05830_1 and ABE05831_1 and ABE05832_1)

44. Trimethylamine N-oxide reductase (menaquinol 8) (periplasm)
   Menaquinol 8 [cytosol] + H+ [periplasm] + Trimethylamine N-oxide [periplasm] -> Menaquinone 8 [cytosol] + H2O [periplasm] + Trimethylamine [periplasm]
   Genes: (ABE06544_1 and ABE06545_1) or (ABE07552_1 and ABE07553_1)

45. NADH dehydrogenase (menaquinone-8 & 0 protons)
   H+ + Menaquinone 8 + NADH -> Menaquinol 8 + NAD+  (cytosol)
   Genes: ABE06551_1 or ABE06719_1

46. NADH dehydrogenase (menaquinone-8 & 3 protons) (periplasm), EC 1.6.5.3
   4 H+ [cytosol] + Menaquinone 8 [cytosol] + NADH [cytosol] -> Menaquinol 8 [cytosol] + NAD+ [cytosol] + 3 H+ [periplasm]
   Genes: ABE08023_1 and ABE08024_1 and ABE08025_1 and ABE08026_1 and ABE08027_1 and ABE08028_1 and ABE08029_1 and ABE08030_1 and ABE08031_1 and ABE08032_1 and ABE08033_1 and ABE08034_1 and ABE08035_1

47. NADH dehydrogenase (menaquinone-8 & 2 protons), EC 1.6.5.3
   3 H+ [cytosol] + Menaquinone 8 [cytosol] + NADH [cytosol] -> Menaquinol 8 [cytosol] + NAD+ [cytosol] + 2 H+ [extracellular space]
   Genes: ABE08023_1 and ABE08024_1 and ABE08025_1 and ABE08026_1 and ABE08027_1 and ABE08028_1 and ABE08029_1 and ABE08030_1 and ABE08031_1 and ABE08032_1 and ABE08033_1 and ABE08034_1 and ABE08035_1

48. NADPH Quinone Reductase (Menaquinone-8)
   H+ + Menaquinone 8 + NADPH -> Menaquinol 8 + NADP+  (cytosol)
   Genes: ABE06551_1 or ABE08902_1

49. Dimethyl sulfoxide reductase (Demethylmenaquinol 8)
   2-Demethylmenaquinol 8 [cytosol] + Dimethyl sulfoxide [extracellular space] -> 2-Demethylmenaquinone 8 [cytosol] + Dimethyl sulfide [extracellular space] + H2O [extracellular space]
   Genes: ABE07552_1 and ABE07553_1

50. Glycerol-3-phosphate dehydrogenase (demethylmenaquinone-8), EC 1.1.99.5
   2-Demethylmenaquinone 8 + Glycerol 3-phosphate -> 2-Demethylmenaquinol 8 + Dihydroxyacetone phosphate  (cytosol)
   Genes: ABE07988_1 and ABE07989_1 and ABE07990_1

51. Dimethyl sulfoxide reductase (Demethylmenaquinol 8) (periplasm)
   2-Demethylmenaquinol 8 [cytosol] + Dimethyl sulfoxide [periplasm] -> 2-Demethylmenaquinone 8 [cytosol] + Dimethyl sulfide [periplasm] + H2O [periplasm]
   Genes: ABE07552_1 and ABE07553_1

52. Hydrogenase (Demethylmenaquinone-8: 2 protons), EC 1.18.99.1
   2-Demethylmenaquinone 8 [cytosol] + 2 H+ [cytosol] + H2 [cytosol] -> 2-Demethylmenaquinol 8 [cytosol] + 2 H+ [extracellular space]
   Genes: (ABE08863_1 and ABE08866_1) or (ABE06524_1 and ABE06525_1 and ABE06526_1)

53. Trimethylamine N-oxide reductase (demethylmenaquinol 8)
   2-Demethylmenaquinol 8 [cytosol] + H+ [extracellular space] + Trimethylamine N-oxide [extracellular space] -> 2-Demethylmenaquinone 8 [cytosol] + H2O [extracellular space] + Trimethylamine [extracellular space]
   Genes: (ABE06544_1 and ABE06545_1) or (ABE07552_1 and ABE07553_1)

54. Hydrogenase (Demethylmenaquinone-8: 2 protons) (periplasm), EC 1.18.99.1
   2-Demethylmenaquinone 8 [cytosol] + 2 H+ [cytosol] + H2 [cytosol] -> 2-Demethylmenaquinol 8 [cytosol] + 2 H+ [periplasm]
   Genes: (ABE08863_1 and ABE08866_1) or (ABE06524_1 and ABE06525_1 and ABE06526_1) or (ABE08863_1 and ABE08864_1 and ABE08865_1 and ABE08866_1)

55. Trimethylamine N-oxide reductase (demethylmenaquinol 8) (periplasm)
   2-Demethylmenaquinol 8 [cytosol] + H+ [periplasm] + Trimethylamine N-oxide [periplasm] -> 2-Demethylmenaquinone 8 [cytosol] + H2O [periplasm] + Trimethylamine [periplasm]
   Genes: (ABE06544_1 and ABE06545_1) or (ABE07552_1 and ABE07553_1)

56. NADH dehydrogenase (demethylmenaquinone-8 & 3 protons) (periplasm), EC 1.6.5.3
   2-Demethylmenaquinone 8 [cytosol] + 4 H+ [cytosol] + NADH [cytosol] -> 2-Demethylmenaquinol 8 [cytosol] + NAD+ [cytosol] + 3 H+ [periplasm]
   Genes: ABE08023_1 and ABE08024_1 and ABE08025_1 and ABE08026_1 and ABE08027_1 and ABE08028_1 and ABE08029_1 and ABE08030_1 and ABE08031_1 and ABE08032_1 and ABE08033_1 and ABE08034_1 and ABE08035_1

57. NADH dehydrogenase (demethylmenaquinone-8 & 2.8 protons), EC 1.6.5.3
   2-Demethylmenaquinone 8 [cytosol] + 3.8 H+ [cytosol] + NADH [cytosol] -> 2-Demethylmenaquinol 8 [cytosol] + NAD+ [cytosol] + 2.8 H+ [extracellular space]
   Genes: ABE08023_1 and ABE08024_1 and ABE08025_1 and ABE08026_1 and ABE08027_1 and ABE08028_1 and ABE08029_1 and ABE08030_1 and ABE08031_1 and ABE08032_1 and ABE08033_1 and ABE08034_1 and ABE08035_1

58. NADH dehydrogenase (demethylmenaquinone-8 & 0 protons)
   2-Demethylmenaquinone 8 + H+ + NADH -> 2-Demethylmenaquinol 8 + NAD+  (cytosol)
   Genes: ABE06719_1

59. NADPH Quinone Reductase (2-Demethylmenaquinone-8)
   2-Demethylmenaquinone 8 + H+ + NADPH -> 2-Demethylmenaquinol 8 + NADP+  (cytosol)
   Genes: ABE08902_1

60. Fumarate reductase
   Fumarate + Ubiquinol-8 -> Ubiquinone-8 + Succinate  (cytosol)
   Genes: ABE10158_1 and ABE10159_1 and ABE10160_1 and ABE10161_1

61. Succinate dehydrogenase (irreversible)
   Ubiquinone-8 + Succinate -> Fumarate + Ubiquinol-8  (cytosol)
   Genes: ABE06210_1 and ABE06211_1 and ABE06212_1 and ABE06213_1

Subsystem: Oxidative Phosphorylation